Pathway: Arginine biosynthesis - Brachybacterium sp. P6-10-X1
KEGG pathway brx00220
Organism: Brachybacterium sp. P6-10-X1 (Prokaryotes > Bacteria > Actinomycetota > Brachybacterium)
Derived from the reference map by orthology, which does not show that the pathway is active here.
Only part of this genome's gene assignments is listed here.
Class: Metabolism > Amino acid metabolism

[Ornithine biosynthesis, glutamate => ornithine (module M00028, complete in this genome)]
Step 1: L-Glutamate => N-Acetyl-L-glutamate. Acetyl-CoA + L-Glutamate <=> CoA + N-Acetyl-L-glutamate (R00259, EC 2.3.1.1). Catalysed by glutamate N-acetyltransferase / amino-acid N-acetyltransferase: BH708_07085; N-acetylglutamate synthase: BH708_05450.
Step 2: N-Acetyl-L-glutamate => N-Acetyl-L-glutamate 5-phosphate. Reaction R02649.
Step 3: N-Acetyl-L-glutamate 5-phosphate => N-Acetyl-L-glutamate 5-semialdehyde. Reaction R03443.
Step 4: N-Acetyl-L-glutamate 5-semialdehyde => N-Acetylornithine. N-Acetylornithine + 2-Oxoglutarate <=> N-Acetyl-L-glutamate 5-semialdehyde + L-Glutamate (R02283, EC 2.6.1.11). Catalysed by acetylornithine/N-succinyldiaminopimelate aminotransferase: argD (BH708_07075).
Step 5: N-Acetylornithine <=> L-Ornithine. N-Acetylornithine + L-Glutamate <=> L-Ornithine + N-Acetyl-L-glutamate (R02282, EC 2.3.1.35). Catalysed by glutamate N-acetyltransferase / amino-acid N-acetyltransferase: BH708_07085.

[Further reactions]
* L-Citrulline + L-Aspartate => N-(L-Arginino)succinate. ATP + L-Citrulline + L-Aspartate <=> AMP + Diphosphate + N-(L-Arginino)succinate (R01954, EC 6.3.4.5). Catalysed by argininosuccinate synthase: BH708_07060.
* Ammonia => L-Glutamine. ATP + L-Glutamate + Ammonia <=> ADP + Orthophosphate + L-Glutamine (R00253, EC 6.3.1.2). Catalysed by glutamine synthetase: BH708_03690, BH708_03735.
* L-Glutamate <=> Ammonia. L-Glutamate + NADP+ + H2O <=> 2-Oxoglutarate + Ammonia + NADPH + H+ (R00248, EC 1.4.1.4). Catalysed by glutamate dehydrogenase (NADP+): BH708_12530.
* L-Arginine <=> L-Citrulline. L-Arginine + H2O <=> L-Citrulline + Ammonia (R00552, EC 3.5.3.6). Catalysed by arginine deiminase: BH708_00590.
* L-Glutamine => Ammonia. L-Glutamine + H2O <=> L-Glutamate + Ammonia (R00256, EC 3.5.1.2). Catalysed by glutaminase: BH708_16885.
* 2-Oxoglutarate => L-Glutamate. L-Alanine + 2-Oxoglutarate <=> Pyruvate + L-Glutamate (R00258, EC 2.6.1.2). Catalysed by alanine-synthesizing transaminase: BH708_17580.
* 2-Oxoglutarate => L-Glutamate. L-Aspartate + 2-Oxoglutarate <=> Oxaloacetate + L-Glutamate (R00355, EC 2.6.1.1). Catalysed by aspartate aminotransferase: BH708_08530.

[Modules complete in this genome]
* Ornithine biosynthesis, glutamate => ornithine (M00028)
